One subsystem of AGORA2 Streptococcus agalactiae GB00264, a genome-scale metabolic model of Streptococcus agalactiae GB00264, version 2.01: 19 reactions and 12 genes.

1. beta-fructofuranosidase, EC 3.2.1.26
   Water + Sucrose 6-phosphate → D-Fructose + D-Glucose 6-phosphate  (cytosol)

2. glycogen synthase (ADPGlc), EC 2.4.1.21
   ADP alpha-D-glucoside(2-) → ADP + Glycogen + proton  (cytosol)
   Genes: SAG0322_RS114895

3. glycogen phosphorylase
   Glycogen + hydrogenphosphate → D-Glucose 1-phosphate  (cytosol)
   Genes: SAG0322_RS112245 or glgP [WP_000197731.1]

4. 3 phospho D glyceroyl phosphate alpha D glucose 1 phosphate 6 phosphotransferase
   3-Phospho-D-glyceroyl phosphate + D-Glucose 1-phosphate → 3-Phospho-D-glycerate + Alpha-D-Glucose 1,6-bisphosphate  (cytosol)
   Genes: SAG0322_RS113445

5. D Glucose 1 phosphate D glucose 1 phosphate 6 phosphotransferase irreversible
   2 D-Glucose 1-phosphate + proton → Alpha-D-Glucose 1,6-bisphosphate + D-glucose  (cytosol)
   Genes: WP_001062640.1

6. Sucrose:sucrose 1F-beta-D-fructosyltransferase
   2 Sucrose ⇌ 1F-beta-D-Fructosylsucrose + D-glucose  (cytosol)
   Genes: QOR44_RS01680 [WP_000276183.1] or SAG0322_RS118810

7. Maltodextrin phosphorylase (maltopentaose), EC 2.4.1.1
   maltopentaose + hydrogenphosphate ⇌ D-Glucose 1-phosphate + Maltotetraose  (cytosol)
   Genes: glgP [WP_000197731.1] or SAG0322_RS112245

8. Maltodextrin phosphorylase (maltohexaose), EC 2.4.1.1
   Maltohexaose + hydrogenphosphate ⇌ D-Glucose 1-phosphate + maltopentaose  (cytosol)
   Genes: SAG0322_RS112245 or glgP [WP_000197731.1]

9. Maltodextrin phosphorylase (maltoheptaose), EC 2.4.1.1
   maltoheptaose + hydrogenphosphate ⇌ D-Glucose 1-phosphate + Maltohexaose  (cytosol)
   Genes: glgP [WP_000197731.1] or SAG0322_RS112245

10. Amylomaltase (maltohexaose), EC 2.4.1.25
   Maltose + Maltohexaose → D-glucose + maltoheptaose  (cytosol)
   Genes: SAG0322_RS112240

11. Amylomaltase (maltopentaose), EC 2.4.1.25
   Maltose + maltopentaose → D-glucose + Maltohexaose  (cytosol)
   Genes: SAG0322_RS112240

12. Amylomaltase (maltotetraose), EC 2.4.1.25
   Maltose + Maltotetraose → D-glucose + maltopentaose  (cytosol)
   Genes: SAG0322_RS112240

13. maltose-6-phosphate hydrolase, EC 3.2.1.122
   Water + Maltose 6-phosphate → D-Glucose 6-phosphate + D-glucose  (cytosol)

14. Maltodextrin Glucosidase (Maltotriose), EC 3.2.1.20
   Water + maltotriose → D-glucose + Maltose  (cytosol)

15. Amylomaltase (maltotriose), EC 2.4.1.25
   Maltose + maltotriose → D-glucose + Maltotetraose  (cytosol)
   Genes: SAG0322_RS112240

16. maltose O-acetyltransferase, EC 2.3.1.79
   Acetyl-CoA + Maltose ⇌ Acetyl-maltose + Coenzyme A  (cytosol)
   Genes: SAG0322_RS116170

17. pullulane hydrolysis by alpha-1,6 pullulanase and alpha-amylase, EC 3.2.1.41
   399 Water + pullulan (n=1200 repeat units, alpha-1,4 and alph-1,6 bounds) → 400 maltotriose  (extracellular space)

18. trehalose-6-phosphate hydrolase, EC 3.2.1.93
   Water + alpha,alpha-Trehalose 6-phosphate → D-Glucose 6-phosphate + D-glucose  (cytosol)
   Genes: SAG0322_RS119225

19. Alpha, Alpha-Trehalase, EC 3.2.1.28
   Water + Trehalose → 2 D-glucose  (cytosol)
   Genes: WP_000966715.1 or SAG0322_RS117205

Genes: SAG0322_RS112240, SAG0322_RS113445, WP_001062640.1, SAG0322_RS112245, glgP, SAG0322_RS114895, SAG0322_RS116170, QOR44_RS01680, SAG0322_RS118810, SAG0322_RS119225, WP_000966715.1, SAG0322_RS117205

Subsystem: Starch and sucrose metabolism